Retinol metabolism in Streptococcus sp. A12
Subsystem of 1759399.3 (emmamglass/PATHGENN), a genome-scale metabolic model of Streptococcus sp. A12. It holds 3 reactions and 5 genes.
The model file names no subsystems; reactions are grouped by the subsystem or pathway that their identifiers have in BiGG, VMH, KEGG or MetaCyc, so a group may be only a fragment of its pathway.
Identifiers like lpl:lp_0082 are KEGG genes, often of other species, which seem to stand in for this genome's matching genes.

1. Retinol Dehydrogenase, EC 1.1.1.1, 1.1.1.105
   Retinol + NAD <-> Retinal + NADH + H+  (cytosol)
   Genes: lpl:lp_0082 or stra:ATM98_08870 or std:SPPN_10495 or ski:D7D50_08870

2. Retinol: Nadp+ Oxidoreductase, EC 1.1.1.-, 1.1.1.300
   NADP + Retinol <-> NADPH + H+ + Retinal  (cytosol)
   Genes: hyg:AUC43_16060

3. rxn11894, EC 1.1.1.-
   9-cis-Retinol + NADP <-> 9-cis-Retinal + NADPH + H+  (cytosol)
   Genes: hyg:AUC43_16060